A KEGG organism pathway
Organism: Brevundimonas sp. SGAir0440 (Prokaryotes > Bacteria > Alphaproteobacteria > Brevundimonas)
Genes are placed on KEGG's reference pathway by orthology. The organism may not use every step.

Reactions:
- UDP-N-acetyl-alpha-D-glucosamine => UDP-N-acetyl-3-(1-carboxyvinyl)-D-glucosamine. Phosphoenolpyruvate + UDP-N-acetyl-alpha-D-glucosamine <=> UDP-N-acetyl-3-(1-carboxyvinyl)-D-glucosamine + Orthophosphate (R00660, EC 2.5.1.7). Catalysed by UDP-N-acetylglucosamine 1-carboxyvinyltransferase: murA (E7T10_08560).
- UDP-N-acetyl-3-(1-carboxyvinyl)-D-glucosamine => UDP-N-acetylmuramate. UDP-N-acetylmuramate + NAD+ <=> UDP-N-acetyl-3-(1-carboxyvinyl)-D-glucosamine + NADH + H+ (R03191, EC 1.3.1.98). Catalysed by UDP-N-acetylmuramate dehydrogenase: murB (E7T10_05900).
- UDP-N-acetylmuramate => UDP-N-acetylmuramoyl-L-alanine. ATP + UDP-N-acetylmuramate + L-Alanine <=> ADP + Orthophosphate + UDP-N-acetylmuramoyl-L-alanine (R03193, EC 6.3.2.8). Catalysed by UDP-N-acetylmuramate--alanine ligase: E7T10_05140, E7T10_05895.
- UDP-N-acetylmuramoyl-L-alanine => UDP-N-acetylmuramoyl-L-alanyl-D-glutamate. ATP + UDP-N-acetylmuramoyl-L-alanine + D-Glutamate <=> ADP + Orthophosphate + UDP-N-acetylmuramoyl-L-alanyl-D-glutamate (R02783, EC 6.3.2.9). Catalysed by UDP-N-acetylmuramoylalanine--D-glutamate ligase: E7T10_13550.
- UDP-N-acetylmuramoyl-L-alanyl-gamma-D-glutamyl-L-lysine + D-Alanyl-D-alanine => UDPMurNAc(oyl-L-Ala-D-gamma-Glu-L-Lys-D-Ala-D-Ala). ATP + UDP-N-acetylmuramoyl-L-alanyl-gamma-D-glutamyl-L-lysine + D-Alanyl-D-alanine <=> ADP + Orthophosphate + UDPMurNAc(oyl-L-Ala-D-gamma-Glu-L-Lys-D-Ala-D-Ala) (R04573, EC 6.3.2.10). Catalysed by UDP-N-acetylmuramoyl-tripeptide--D-alanyl-D-alanine ligase: murF (E7T10_13560).
- UDPMurNAc(oyl-L-Ala-D-gamma-Glu-L-Lys-D-Ala-D-Ala) + di-trans,poly-cis-Undecaprenyl phosphate => MurAc(oyl-L-Ala-D-gamma-Glu-L-Lys-D-Ala-D-Ala)-diphospho-undecaprenol. UDPMurNAc(oyl-L-Ala-D-gamma-Glu-L-Lys-D-Ala-D-Ala) + di-trans,poly-cis-Undecaprenyl phosphate <=> UMP + MurAc(oyl-L-Ala-D-gamma-Glu-L-Lys-D-Ala-D-Ala)-diphospho-undecaprenol (R05629, EC 2.7.8.13). Catalysed by phospho-N-acetylmuramoyl-pentapeptide-transferase: E7T10_13555.
- MurAc(oyl-L-Ala-D-gamma-Glu-L-Lys-D-Ala-D-Ala)-diphospho-undecaprenol => Undecaprenyl-diphospho-N-acetylmuramoyl-(N-acetylglucosamine)-L-alanyl-gamma-D-glutamyl-L-lysyl-D-alanyl-D-alanine. MurAc(oyl-L-Ala-D-gamma-Glu-L-Lys-D-Ala-D-Ala)-diphospho-undecaprenol + UDP-N-acetyl-alpha-D-glucosamine <=> Undecaprenyl-diphospho-N-acetylmuramoyl-(N-acetylglucosamine)-L-alanyl-gamma-D-glutamyl-L-lysyl-D-alanyl-D-alanine + UDP (R05662, EC 2.4.1.227). Catalysed by UDP-N-acetylglucosamine--N-acetylmuramyl-(pentapeptide) pyrophosphoryl-undecaprenol N-acetylglucosamine transferase: murG (E7T10_13540).
- UDP-N-acetylmuramoyl-L-alanyl-D-glutamate => UDP-N-acetylmuramoyl-L-alanyl-gamma-D-glutamyl-meso-2,6-diaminopimelate. ATP + UDP-N-acetylmuramoyl-L-alanyl-D-glutamate + meso-2,6-Diaminoheptanedioate <=> ADP + Orthophosphate + UDP-N-acetylmuramoyl-L-alanyl-gamma-D-glutamyl-meso-2,6-diaminopimelate (R02788, EC 6.3.2.13). Catalysed by UDP-N-acetylmuramoyl-L-alanyl-D-glutamate--2,6-diaminopimelate ligase: E7T10_13565.
- UDP-N-acetylmuramoyl-L-alanyl-gamma-D-glutamyl-meso-2,6-diaminopimelate + D-Alanyl-D-alanine => UDP-N-acetylmuramoyl-L-alanyl-D-glutamyl-6-carboxy-L-lysyl-D-alanyl-D-alanine. ATP + UDP-N-acetylmuramoyl-L-alanyl-gamma-D-glutamyl-meso-2,6-diaminopimelate + D-Alanyl-D-alanine <=> ADP + Orthophosphate + UDP-N-acetylmuramoyl-L-alanyl-D-glutamyl-6-carboxy-L-lysyl-D-alanyl-D-alanine (R04617, EC 6.3.2.10). Catalysed by UDP-N-acetylmuramoyl-tripeptide--D-alanyl-D-alanine ligase: murF.
- UDP-N-acetylmuramoyl-L-alanyl-D-glutamyl-6-carboxy-L-lysyl-D-alanyl-D-alanine + di-trans,poly-cis-Undecaprenyl phosphate => Undecaprenyl-diphospho-N-acetylmuramoyl-L-alanyl-D-glutamyl-meso-2,6-diaminopimeloyl-D-alanyl-D-alanine. UDP-N-acetylmuramoyl-L-alanyl-D-glutamyl-6-carboxy-L-lysyl-D-alanyl-D-alanine + di-trans,poly-cis-Undecaprenyl phosphate <=> UMP + Undecaprenyl-diphospho-N-acetylmuramoyl-L-alanyl-D-glutamyl-meso-2,6-diaminopimeloyl-D-alanyl-D-alanine (R05630, EC 2.7.8.13). Catalysed by phospho-N-acetylmuramoyl-pentapeptide-transferase: E7T10_13555.
- Undecaprenyl-diphospho-N-acetylmuramoyl-L-alanyl-D-glutamyl-meso-2,6-diaminopimeloyl-D-alanyl-D-alanine => Undecaprenyl-diphospho-N-acetylmuramoyl-(N-acetylglucosamine)-L-alanyl-D-glutamyl-meso-2,6-diaminopimeloyl-D-alanyl-D-alanine. Undecaprenyl-diphospho-N-acetylmuramoyl-L-alanyl-D-glutamyl-meso-2,6-diaminopimeloyl-D-alanyl-D-alanine + UDP-N-acetyl-alpha-D-glucosamine <=> Undecaprenyl-diphospho-N-acetylmuramoyl-(N-acetylglucosamine)-L-alanyl-D-glutamyl-meso-2,6-diaminopimeloyl-D-alanyl-D-alanine + UDP (R05032, EC 2.4.1.227). Catalysed by UDP-N-acetylglucosamine--N-acetylmuramyl-(pentapeptide) pyrophosphoryl-undecaprenol N-acetylglucosamine transferase: murG.
- UDP-N-acetyl-3-(1-carboxyvinyl)-D-glucosamine => UDP-N-acetylmuramate. UDP-N-acetylmuramate + NADP+ <=> UDP-N-acetyl-3-(1-carboxyvinyl)-D-glucosamine + NADPH + H+ (R03192, EC 1.3.1.98). Catalysed by UDP-N-acetylmuramate dehydrogenase: murB.
- D-Alanine <=> D-Alanyl-D-alanine. ATP + 2 D-Alanine <=> ADP + Orthophosphate + D-Alanyl-D-alanine (R01150, EC 6.3.2.4). Catalysed by D-alanine-D-alanine ligase: E7T10_05905.
- trans,trans-Farnesyl diphosphate => di-trans,poly-cis-Undecaprenyl diphosphate. trans,trans-Farnesyl diphosphate + 8 Isopentenyl diphosphate <=> di-trans,poly-cis-Undecaprenyl diphosphate + 8 Diphosphate (R06447, EC 2.5.1.31). Catalysed by undecaprenyl diphosphate synthase: uppS (E7T10_09265).
- di-trans,poly-cis-Undecaprenyl diphosphate => di-trans,poly-cis-Undecaprenyl phosphate. di-trans,poly-cis-Undecaprenyl diphosphate + H2O <=> di-trans,poly-cis-Undecaprenyl phosphate + Orthophosphate (R05627, EC 3.6.1.27). Catalysed by undecaprenyl-diphosphatase: E7T10_03950; undecaprenyl-diphosphatase: E7T10_01100.

Other genes on the map:
- mtgA (E7T10_02095): monofunctional biosynthetic peptidoglycan transglycosylase [K03814; EC 2.4.99.28]
- E7T10_10570: penicillin-binding protein 1A [K05366; EC 2.4.99.28, 3.4.16.4]
- E7T10_00295: PBP1A family penicillin-binding protein [K05366; EC 2.4.99.28, 3.4.16.4]
- mrdA (E7T10_10355): penicillin-binding protein 2 [K05515; EC 3.4.16.4]
- E7T10_13570: penicillin-binding protein 2 [K03587; EC 3.4.16.4]
- E7T10_10205: D-alanyl-D-alanine carboxypeptidase [K07260; EC 3.4.17.14]

This pathway is Peptidoglycan biosynthesis - Brevundimonas sp. SGAir0440.
KEGG pathway brev00550
Class: Metabolism > Glycan biosynthesis and metabolism

Peptidoglycan is a macromolecule made of long aminosugar strands cross-linked by short peptides. It forms the cell wall in bacteria surrounding the cytoplasmic membrane. The glycan strands are typically comprised of repeating N-acetylglucosamine (GlcNAc) and N-acetylmuramic acid (MurNAc) disaccharides. Each MurNAc is linked to a peptide of three to five amino acid residues. Disaccharide subunits are first assembled on the cytoplasmic side of the bacterial membrane on a polyisoprenoid anchor (lipid I and II). Polymerization of disaccharide subunits by transglycosylases and cross-linking of glycan strands by transpeptidases occur on the other side of the membrane. Bacterial cell wall biosynthesis inhibitors form a major class of antibiotics.
